Vitamin B6 metabolism in Eubacterium siraeum 70/3
Subsystem of AGORA 1.03 Eubacterium siraeum 70/3, a genome-scale metabolic model of Eubacterium siraeum 70/3. It holds 8 reactions and 6 genes.

- 2-Amino-3-oxo-4-phosphonooxybutyrate + H+ → 3-Amino-2-oxopropyl phosphate + CO2 in the cytosol. 4-hydroxythreonine-4-phosphate dehydrogenase, no gene assigned.
- D-Erythrose 4-phosphate + H2O + NAD+ ⇌ 4-Phospho-D-erythronate + 2 H+ + NADH in the cytosol. Erythrose 4-phosphate dehydrogenase (EC 1.2.1.72), encoded by 657319.3.peg.1517.
- Glyceraldehyde 3-phosphate + L-glutamine + D-ribulose 5-phosphate(2-) → L-glutamate(1-) + 3 H2O + H+ + phosphate + Pyridoxal 5-phosphate in the cytosol. Pyridoxine biosynthesis glutamine amidotransferase, encoded by 657319.3.peg.471 and 657319.3.peg.472.
- L-glutamate(1-) + 2-Oxo-3-hydroxy-4-phosphobutanoate ⇌ 2-Oxoglutarate + O-Phospho-4-hydroxy-L-threonine in the cytosol. O-Phospho-4-hydroxy-L-threonine:2-oxoglutarate aminotransferase (EC 2.6.1.52), encoded by 657319.3.peg.2355.
- H2O + O-Phospho-4-hydroxy-L-threonine → 4-Hydroxy-L-threonine + phosphate in the cytosol. 4-Hydroxy-L-threonine synthase (EC 4.2.3, 4.2.3.1), encoded by 657319.3.peg.1369.
- ATP + Pyridoxamine → ADP + H+ + Pyridoxamine 5-phosphate in the cytosol. Pyridoxamine Kinase (EC 2.7.1.35), encoded by 657319.3.peg.920.
- ATP + Pyridoxal → ADP + H+ + Pyridoxal 5-phosphate in the cytosol. Pyridoxal Kinase (EC 2.7.1.35), encoded by 657319.3.peg.920.
- ATP + Pyridoxine → ADP + H+ + Pyridoxine 5-phosphate in the cytosol. Pyridoxine Kinase (EC 2.7.1.35), encoded by 657319.3.peg.920.